EMBL GEMs bacterium LF 3: genome-scale metabolic model of bacterium LF 3
Built automatically with CarveMe from the RefSeq genome (Machado et al. 2018, PMID 30192979).

The model has 956 reactions, 753 metabolites and 479 genes. Metabolites by compartment: cytosol 557, extracellular space 114, periplasm 82.
The model file names no subsystems; reactions are grouped by the subsystem or pathway that their identifiers have in BiGG, VMH, KEGG or MetaCyc, so a group may be only a fragment of its pathway.

Subsystems (reactions, genes):
- Exchange and demand reactions: 115, 0
- Cell Envelope Biosynthesis: 98, 33
- Nucleotide Salvage Pathway: 62, 41
- Transport: 61, 57
- Alternate Carbon Metabolism: 60, 61
- Glycerophospholipid metabolism: 55, 8
- Cofactor and Prosthetic Group Biosynthesis: 55, 43
- Transport, Inner Membrane: 37, 18
- Transport, Outer Membrane Porin: 26, 1
- Transport, extracellular: 23, 5
- Purine and Pyrimidine Biosynthesis: 22, 23
- Inorganic Ion Transport and Metabolism: 21, 13
- Methionine Metabolism: 20, 13
- Tyrosine, Tryptophan, and Phenylalanine Metabolism: 19, 20
- Glycolysis / Gluconeogenesis: 16, 23
- Arginine and proline metabolism: 15, 12
- Valine, leucine, and isoleucine metabolism: 15, 11
- Threonine and Lysine Metabolism: 12, 14
- Pentose phosphate pathway: 12, 9
- Cysteine Metabolism: 11, 9
- Reactions with no subsystem: 11, 8
- Murein Recycling: 9, 8
- Pyruvate metabolism: 9, 11
- Histidine metabolism: 9, 11
- Amino acids and related molecules: 8, 5
- Folate Metabolism: 8, 5
- Glycine and Serine Metabolism: 8, 10
- Murein Biosynthesis: 8, 7
- Citric Acid Cycle: 7, 5
- Alanine and Aspartate Metabolism: 7, 9
- Carbohydrates and related molecules: 7, 6
- Nucleotides and nucleic acids: 7, 2
- Galactose metabolism: 6, 3
- Membrane Lipid Metabolism: 6, 8
- Glutamate metabolism: 5, 5
- Transport, Outer Membrane: 4, 1
- Nitrogen metabolism: 4, 1
- Methylglyoxal Metabolism: 4, 3
- Oxidative Phosphorylation: 4, 3
- Pyrimidine metabolism: 4, 3
- Vitamins and Cofactor Biosynthesis: 4, 2
- Anaplerotic Reactions: 4, 3
- Lysine biosynthesis: 3, 2
- Nucleotide Metabolism: 3, 3
- Glyoxylate Metabolism: 3, 2
- Aromatic Compound degradation: 2, 0
- Starch and sucrose metabolism: 2, 4
- Polyprenyl Metabolism: 2, 1
- Fatty Acid Metabolism: 2, 0
- Fructose and mannose metabolism: 2, 1
- Energy Metabolism: 2, 1
- Glyoxylate and dicarboxylate metabolism: 2, 0
- Glycine, serine, alanine, and threonine metabolism: 2, 2
- Central Metabolism: 2, 3
- Biomass and maintenance functions: 2, 3
- Amino Acid Metabolism: 2, 4
- Aminosugars metabolism: 1, 0
- Nucleotides: 1, 1
- IMP Biosynthesis: 1, 1
- Glycerolipid metabolism: 1, 2
- Purine metabolism: 1, 0
- Phosphate and sulfur: 1, 0
- Membrane bioenergetics: 1, 1
- Butanoate metabolism: 1, 0
- Citrate cycle (TCA cycle): 1, 1
- Laminarine Metabolism: 1, 1
- Sulfur metabolism: 1, 0
- NAD Metabolism: 1, 2
- Nicotinate and nicotinamide metabolism: 1, 1
- Nitrite metabolism: 1, 1
- Photorespiration/Glyoxylate Degredation: 1, 1
- Folate biosynthesis: 1, 0
- Respiration: 1, 1
- Starch metabolism: 1, 1
- Raffinose Metabolism: 1, 1
- Alternate Carbon source: 1, 1
- Secondary transporters: 1, 1
- Glycogen and sucrose metabolism: 1, 0
- FUM transport: 1, 0
- Lipopolysaccharide biosynthesis: 1, 1
- Thiamine metabolism: 1, 1
- Tryptophan metabolism: 1, 3
- Aminosugar metabolism: 1, 2

Biomass reaction Biomass reaction: 0.000215957 10-Formyltetrahydrofolate + 0.497466 L-Alanine + 0.000215957 S-Adenosyl-L-methionine + 0.286451 L-Arginine + 0.233442 L-Asparagine + 0.233442 L-Aspartate + 52.4155 ATP + 0.00504062 Calcium + 0.00504062 Chloride + 0.000557809 Coenzyme A + 9.68419e-05 Co2+ + 0.129292 CTP + 0.000686609 Cu2+ + 0.0886878 L-Cysteine + 0.0253397 DATP + 0.0261638 DCTP + 0.0261638 DGTP + 0.0253397 DTTP + 0.000215957 Flavin adenine dinucleotide oxidized + 0.00650293 Fe2+ + 0.00756142 Fe3+ + 0.254849 L-Glutamine + 0.254849 L-Glutamate + 0.59329 Glycine + 0.208303 GTP + 47.0666 H2O + 0.0917461 L-Histidine + 0.281354 L-Isoleucine + 0.189029 Potassium + 0.436303 L-Leucine + 0.332324 L-Lysine + 0.148832 L-Methionine + 0.00840103 Magnesium + 0.000215957 5,10-Methylenetetrahydrofolate + 0.000669178 Mn2+ + 9.68419e-05 Menaquinol 8 + 0.00177318 Nicotinamide adenine dinucleotide + 0.000432883 Nicotinamide adenine dinucleotide phosphate + 0.179414 L-Phenylalanine + 0.214074 L-Proline + 0.000215957 Pyridoxal 5'-phosphate + 0.000215957 Riboflavin + 0.208977 L-Serine + 0.004201 Sulfate + 0.000215957 5,6,7,8-Tetrahydrofolate + 0.000215957 Thiamine diphosphate + 0.245675 L-Threonine + 0.0550478 L-Tryptophan + 0.133541 L-Tyrosine + 0.0968419 Undecaprenyl-diphospho-N-acetylmuramoyl-(N-acetylglucosamine)-L-ala-D-glu-meso-2,6-diaminopimeloyl-D-ala-D-ala + 0.139553 UTP + 0.409798 L-Valine + 0.000330231 Zinc => 52.2462 ADP + 52.2462 H+ + 52.242 Phosphate + 0.749462 Diphosphate